Pseudomonas_aeruginosa_RSW1_SEED_model (liaochen1988/Source_code_for_Pseudomonas_Metabolomics_Paper): Histidine metabolism
Organism: Pseudomonas aeruginosa
20 reactions and 31 genes.
The model file names no subsystems; reactions are grouped by the subsystem or pathway that their identifiers have in BiGG, VMH, KEGG or MetaCyc, so a group may be only a fragment of its pathway.

1. 5-Amino-2-oxopentanoate:2-oxoglutarate aminotransferase, EC 2.6.1.9
   2-Oxoglutarate + L-histidinol-phosphate <=> L-Glutamate + imidazole acetol-phosphate  (cytosol_0)
   Genes: fig|287.6644.peg.5324 and fig|287.6644.peg.1939

2. N-Formyl-L-glutamate amidohydrolase, EC 3.5.1.68
   H2O + N-Formyl-L-glutamate <=> L-Glutamate + Formate  (cytosol_0)
   Genes: fig|287.6644.peg.6018

3. N-Formimino-L-glutamate formiminohydrolase, EC 3.5.3.8
   L-Glutamate + Formamide => H2O + N-Formimino-L-glutamate  (cytosol_0)
   Genes: fig|287.6644.peg.1929 or fig|287.6644.peg.5769

4. N-Formimino-L-glutamate iminohydrolase, EC 3.5.3.13
   H2O + N-Formimino-L-glutamate <=> NH3 + N-Formyl-L-glutamate  (cytosol_0)
   Genes: fig|287.6644.peg.6049

5. 5-Formiminotetrahydrofolate:L-glutamate N-formiminotransferase, EC 2.1.2.5
   L-Glutamate + 5-Formiminotetrahydrofolate <=> Tetrahydrofolate + N-Formimino-L-glutamate  (cytosol_0)
   Genes: fig|287.6644.peg.18

6. N-Formyl-L-aspartate amidohydrolase, EC 3.5.1.15, 3.5.1.8
   H2O + N-Formyl-L-aspartate <=> L-Aspartate + Formate  (cytosol_0)
   Genes: fig|287.6644.peg.5835

7. 1 5 phospho D ribosyl ATP diphosphate phospho alpha D ribosyl transferase, EC 2.4.2.17
   ATP + PRPP => PPi + H+ + Phosphoribosyl-ATP  (cytosol_0)
   Genes: unknown gene and fig|287.6644.peg.5857

8. Phosphoribosyl-ATP pyrophosphohydrolase, EC 3.6.1.31
   H2O + Phosphoribosyl-ATP => PPi + 2 H+ + Phosphoribosyl-AMP  (cytosol_0)
   Genes: fig|287.6644.peg.5993 and fig|287.6644.peg.5992

9. 1-(5-phospho-D-ribosyl)-AMP 1,6-hydrolase, EC 3.5.4.19
   H2O + Phosphoribosyl-AMP <=> phosphoribosylformiminoaicar-phosphate  (cytosol_0)
   Genes: (fig|287.6644.peg.5992 and fig|287.6644.peg.5993) or fig|287.6644.peg.4498

10. N 5 Phospho D ribosylformimino 5 amino 1 5 phospho D ribosyl 4 imidazolecarboxamide ketol isomerase, EC 5.3.1.16
   H+ + phosphoribosylformiminoaicar-phosphate <=> phosphoribulosylformimino-AICAR-phosphate  (cytosol_0)
   Genes: fig|287.6644.peg.6085

11. Imidazole-glycerol-3-phosphate synthase, EC 2.4.2.-, 4.1.3.-, 4.3.2.10
   L-Glutamine + phosphoribulosylformimino-AICAR-phosphate => L-Glutamate + 2 H+ + D-erythro-imidazol-glycerol-phosphate + AICAR  (cytosol_0)
   Genes: unknown gene and fig|287.6644.peg.6084

12. D-erythro-1-(Imidazol-4-yl)glycerol 3-phosphate hydro-lyase, EC 4.2.1.19
   D-erythro-imidazol-glycerol-phosphate => H2O + imidazole acetol-phosphate  (cytosol_0)
   Genes: fig|287.6644.peg.6088 or fig|287.6644.peg.462

13. L-Histidinol-phosphate phosphohydrolase, EC 3.1.3.15
   H2O + L-histidinol-phosphate => Phosphate + L-Histidinol  (cytosol_0)
   Genes: fig|287.6644.peg.6

14. L-Histidinol:NAD+ oxidoreductase, EC 1.1.1.23
   NAD + L-Histidinol <=> NADH + H+ + L-Histidinal  (cytosol_0)
   Genes: fig|287.6644.peg.5325 or fig|287.6644.peg.5325

15. L-Histidinal:NAD+ oxidoreductase, EC 1.1.1.23
   H2O + NAD + L-Histidinal => NADH + 2 H+ + L-Histidine  (cytosol_0)
   Genes: fig|287.6644.peg.5325 or fig|287.6644.peg.5325

16. L histidine ammonia lyase urocanate forming, EC 4.3.1.3
   L-Histidine => NH3 + Urocanate  (cytosol_0)
   Genes: fig|287.6644.peg.6020 or fig|287.6644.peg.6025

17. 4,5-Dihydro-4-oxo-5-imidazolepropanoate hydro-lyase, EC 4.2.1.49
   H+ + 4-Imidazolone-5-propanoate <=> H2O + Urocanate  (cytosol_0)
   Genes: fig|287.6644.peg.6027

18. L histidine carboxy lyase histamine forming, EC 4.1.1.22, 4.1.1.28
   H+ + L-Histidine <=> CO2 + Histamine  (cytosol_0)
   Genes: fig|287.6644.peg.1394

19. 4-imidazolone-5-propanoate amidohydrolase, EC 3.5.2.7
   H2O + H+ + 4-Imidazolone-5-propanoate => N-Formimino-L-glutamate  (cytosol_0)
   Genes: fig|287.6644.peg.6019

20. Imidazole acetaldehyde:NAD+ oxidoreductase, EC 1.2.1.3
   H2O + NAD + Imidazole acetaldehyde => NADH + 2 H+ + 4-Imidazoleacetate  (cytosol_0)
   Genes: fig|287.6644.peg.427 or fig|287.6644.peg.3486 or fig|287.6644.peg.6350 or fig|287.6644.peg.833 or fig|287.6644.peg.1012 or fig|287.6644.peg.242 or fig|287.6644.peg.1586 or fig|287.6644.peg.3636